One subsystem of Bacillus_thermoamylovorans (opencobra/cobratoolbox), a genome-scale metabolic model of Caldibacillus thermoamylovorans: 4 reactions and 14 genes.

reaction | equation | compartment | EC | gene rule | PMID
3,4-Dihydroxyphenylethyleneglycol:NAD+ oxidoreductase | proton + Nicotinamide adenine dinucleotide - reduced + 3,4-Dihydroxymandelaldehyde <=> Nicotinamide adenine dinucleotide + 3,4-Dihydroxyphenylethyleneglycol | cytosol | 1.1.1.1 | g.239847.CDS.1223 or g.239847.CDS.3491 or g.239847.CDS.2282 or g.239847.CDS.2917 or g.239847.CDS.1744 or g.239847.CDS.2602 or g.239847.CDS.1734 | -
prephenate dehydrogenase | Nicotinamide adenine dinucleotide + Prephenate => Nicotinamide adenine dinucleotide - reduced + carbon dioxide + 3-(4-hydroxyphenyl)pyruvate | cytosol | 1.3.1.12 | g.239847.CDS.1395 | -
tyrosine transaminase | 2-Oxoglutarate + L-tyrosine <=> L-glutamate(1-) + 3-(4-hydroxyphenyl)pyruvate | cytosol | 2.6.1.1, 2.6.1.5, 2.6.1.57 | (g.239847.CDS.2937 or g.239847.CDS.2597 or g.239847.CDS.2973 or g.239847.CDS.3255) or (g.239847.CDS.997 and (g.239847.CDS.2122 or g.239847.CDS.997)) | -
PrephenateNADP+ oxidoreductase(decarboxylating) | Nicotinamide adenine dinucleotide phosphate + Prephenate => Nicotinamide adenine dinucleotide phosphate - reduced + carbon dioxide + 3-(4-hydroxyphenyl)pyruvate | cytosol | 1.3.1.13 | g.239847.CDS.1395 | -

Genes: g.239847.CDS.1223, g.239847.CDS.3491, g.239847.CDS.2282, g.239847.CDS.2917, g.239847.CDS.1744, g.239847.CDS.2602, g.239847.CDS.1734, g.239847.CDS.1395, g.239847.CDS.2937, g.239847.CDS.2597, g.239847.CDS.2973, g.239847.CDS.3255, g.239847.CDS.997, g.239847.CDS.2122

Subsystem: Tyrosine metabolism